Mergem of CHO translated to metanetx (mergem v1.1.0) (natJimenez/eukaryo_methods): mitochondrial L-carnitine shuttle
Organism: an organism or community that the file does not name
3 reactions and 7 genes.

- an O-(long-chain-acyl)-L-carnitine + coenzyme A => a long-chain fatty acyl-CoA + L-carnitine in the cytosol. carnitine fatty acyl CoA transferase, encoded by gp_EGW__ONE____FIVE____TWO____ZERO____TWO______FOUR____SIX______ONE__ or gp_EGV__NINE____ONE____SEVEN____FOUR____SIX______FOUR____SIX______ONE__ or gp_EGW__ONE____THREE____SEVEN____SEVEN____EIGHT______FOUR____SIX______ONE__ or gp_EGW__ZERO____SIX____NINE____EIGHT____SEVEN______FOUR____SIX______ONE__ or gp_EGW__ZERO____SIX____NINE____EIGHT____FIVE______FOUR____SIX______ONE__ or gp_EGW__ONE____TWO____SEVEN____ONE____TWO______FOUR____SIX______ONE__ or gp_EGW__ONE____THREE____SEVEN____SEVEN____SEVEN______FOUR____SIX______ONE__.
- an O-(long-chain-acyl)-L-carnitine [extracellular] + L-carnitine [cytosol] => an O-(long-chain-acyl)-L-carnitine [cytosol] + L-carnitine [extracellular]. Transport of L-carnitine and O-acyl-L-carnitine, no gene assigned.
- a long-chain fatty acyl-CoA + L-carnitine => an O-(long-chain-acyl)-L-carnitine + coenzyme A in the cytosol. carnitine O-palmitoyltransferase, encoded by gp_EGW__ONE____FIVE____TWO____ZERO____TWO______FOUR____SIX______ONE__ or gp_EGV__NINE____ONE____SEVEN____FOUR____SIX______FOUR____SIX______ONE__ or gp_EGW__ONE____THREE____SEVEN____SEVEN____EIGHT______FOUR____SIX______ONE__ or gp_EGW__ZERO____SIX____NINE____EIGHT____SEVEN______FOUR____SIX______ONE__ or gp_EGW__ZERO____SIX____NINE____EIGHT____FIVE______FOUR____SIX______ONE__ or gp_EGW__ONE____TWO____SEVEN____ONE____TWO______FOUR____SIX______ONE__ or gp_EGW__ONE____THREE____SEVEN____SEVEN____SEVEN______FOUR____SIX______ONE__.